A KEGG organism pathway
Organism: Brachybacterium sp. NBEC-018 (Prokaryotes > Bacteria > Actinomycetota > Brachybacterium)
Genes are placed on KEGG's reference pathway by orthology. The organism may not use every step.
Only part of this genome's gene assignments is listed here.

Genes:
* cysE (NLU66_14005): serine O-acetyltransferase [K00640; EC 2.3.1.30]

This pathway is Exopolysaccharide biosynthesis - Brachybacterium sp. NBEC-018.
KEGG pathway brha00543
Class: Metabolism > Glycan biosynthesis and metabolism
